dTDP-rhamnose synthesis in Shewanella sp.
Subsystem of Shewanella_sp._MR-4_SEED_model (yw595/SEED), a genome-scale metabolic model of Shewanella sp.. It holds 4 reactions and 9 genes.

1. dTTP:alpha-D-glucose-1-phosphate thymidylyltransferase, EC 2.7.7.33
   Glucose-1-phosphate + TTP ⇌ PPi + dTDPglucose  (cytosol)
   Genes: (peg.1258) or (peg.1275) or (peg.861)

2. dTDPglucose 4,6-hydro-lyase, EC 4.2.1.46
   dTDPglucose → H2O + dTDP-4-oxo-6-deoxy-D-glucose  (cytosol)
   Genes: (peg.1257) or (peg.1273) or (peg.3689)

3. dTDP-4-dehydro-6-deoxy-D-glucose 3,5-epimerase, EC 5.1.3.13
   dTDP-4-oxo-6-deoxy-D-glucose ⇌ dTDP-4-oxo-L-rhamnose  (cytosol)
   Genes: peg.1276

4. dTDP-6-deoxy-L-mannose:NADP+ 4-oxidoreductase, EC 1.1.1.133
   NADP + dTDP-rhamnose ⇌ NADPH + H+ + dTDP-4-oxo-L-rhamnose  (cytosol)
   Genes: (peg.2485) or (peg.3342)

Genes: peg.1258, peg.1275, peg.861, peg.1257, peg.1273, peg.3689, peg.1276, peg.2485, peg.3342